Pathway: Lysine degradation - Sinorhizobium meliloti SM11
KEGG pathway smx00310
Organism: Sinorhizobium meliloti SM11 (Prokaryotes > Bacteria > Alphaproteobacteria > Sinorhizobium)
Projected from a reference pathway through KEGG orthologs, so not all of it need apply to this organism.
Class: Metabolism > Amino acid metabolism

[Reactions]
- 5-Oxopentanoate <=> Glutarate. 5-Oxopentanoate + NAD+ + H2O <=> Glutarate + NADH + H+ (R02401, EC 1.2.1.20). Catalysed by succinate-semialdehyde dehydrogenase / glutarate-semialdehyde dehydrogenase: gabD1 (SM11_chr3479), gabD5 (SM11_pC0616), gabD4 (SM11_pC1139), gabD3 (SM11_pC1600), gabD2 (SM11_pD0744), SM11_pD1235.
- (S)-2-Hydroxyglutarate => 2-Oxoglutarate. (S)-2-Hydroxyglutarate + Quinone <=> 2-Oxoglutarate + Hydroquinone (R12217, EC 1.1.5.13). Catalysed by (S)-2-hydroxyglutarate dehydrogenase: SM11_pD1493.
- Glutarate => Glutaryl-CoA. Glutarate + Succinyl-CoA <=> Glutaryl-CoA + Succinate (R13035, EC 2.8.3.-). Catalysed by glutaryl-CoA transferase: SM11_pD0747.
- Glutaryl-CoA => Crotonoyl-CoA. Glutaryl-CoA + Electron-transferring flavoprotein <=> Crotonoyl-CoA + Reduced electron-transferring flavoprotein + CO2 (R02488, EC 1.3.8.6). Catalysed by glutaryl-CoA dehydrogenase: SM11_pD0748.
- Crotonoyl-CoA => (S)-3-Hydroxybutanoyl-CoA. (S)-3-Hydroxybutanoyl-CoA <=> Crotonoyl-CoA + H2O (R03026, EC 4.2.1.17). Catalysed by enoyl-CoA hydratase: SM11_chr3846; 3-hydroxyacyl-CoA dehydrogenase / enoyl-CoA hydratase / 3-hydroxybutyryl-CoA epimerase: fadB (SM11_chr0159).
- (S)-3-Hydroxybutanoyl-CoA <=> Acetoacetyl-CoA. (S)-3-Hydroxybutanoyl-CoA + NAD+ <=> Acetoacetyl-CoA + NADH + H+ (R01975, EC 1.1.1.35). Catalysed by 3-hydroxyacyl-CoA dehydrogenase / enoyl-CoA hydratase / 3-hydroxybutyryl-CoA epimerase: fadB.
- Acetoacetyl-CoA => Acetyl-CoA. 2 Acetyl-CoA <=> CoA + Acetoacetyl-CoA (R00238, EC 2.3.1.9). Catalysed by acetyl-CoA C-acetyltransferase: fadA (SM11_chr0160), SM11_chr0541, acaB (SM11_chr1715), phbA (SM11_chr3390), SM11_pC0858.
- D-Lysine <=> 6-Amino-2-oxohexanoate (R13034). Catalysed by D-lysine oxidase: SM11_chr0391.
- Delta1-Piperideine-2-carboxylate => L-Pipecolate. L-Pipecolate + NADP+ <=> Delta1-Piperideine-2-carboxylate + NADPH + H+ (R02203, EC 1.5.1.21). Catalysed by delta1-piperideine-2-carboxylate reductase: SM11_pD1350.
- L-Pipecolate => (S)-2,3,4,5-Tetrahydropyridine-2-carboxylate. (S)-2,3,4,5-Tetrahydropyridine-2-carboxylate <=> L-Pipecolate (R08414). Catalysed by L-pipecolate oxidase: ordL (SM11_chr1108).
- L-2-Aminoadipate 6-semialdehyde <=> L-2-Aminoadipate (R13037). Catalysed by L-aminoadipate-semialdehyde dehydrogenase: SM11_chr3413.
- 2-Oxoadipate => (R)-2-Hydroxyglutarate. 2-Oxoadipate + Oxygen <=> (R)-2-Hydroxyglutarate + CO2 (R13011, EC 1.13.11.93). Catalysed by 2-oxoadipate dioxygenase/decarboxylase: SM11_chr3411.
- [Dihydrolipoyllysine-residue succinyltransferase] S-glutaryldihydrolipoyllysine => Glutaryl-CoA. Glutaryl-CoA + Enzyme N6-(dihydrolipoyl)lysine <=> CoA + [Dihydrolipoyllysine-residue succinyltransferase] S-glutaryldihydrolipoyllysine (R02571, EC 2.3.1.61). Catalysed by 2-oxoglutarate dehydrogenase E2 component (dihydrolipoamide succinyltransferase): sucB (SM11_chr3231), sucB (SM11_pD0028).
- Enzyme N6-(dihydrolipoyl)lysine => Enzyme N6-(lipoyl)lysine. Enzyme N6-(dihydrolipoyl)lysine + NAD+ <=> Enzyme N6-(lipoyl)lysine + NADH + H+ (R07618, EC 1.8.1.4). Catalysed by dihydrolipoyl dehydrogenase: lpdA1 (SM11_chr2118), lpdA3 (SM11_chr3107), lpdA2 (SM11_chr3227).
- 5-Aminopentanal => 5-Aminopentanoate. 5-Aminopentanal + NAD+ + H2O <=> 5-Aminopentanoate + NADH + H+ (R12215, EC 1.2.1.19). Catalysed by aminobutyraldehyde dehydrogenase: SM11_chr0991.
- L-Lysine <=> (3S)-3,6-Diaminohexanoate (R00461, EC 5.4.3.2). Catalysed by lysine 2,3-aminomutase: kamA (SM11_chr3752), kamA (SM11_pC1246).
- Acetoacetate + Butanoyl-CoA => Acetoacetyl-CoA. Butanoyl-CoA + Acetoacetate <=> Butanoic acid + Acetoacetyl-CoA (R01365, EC 2.8.3.9). Catalysed by acetate CoA/acetoacetate CoA-transferase alpha subunit: SM11_pC1199.
- D-Lysine <=> 6-Amino-2-oxohexanoate. D-Lysine + 2-Oxo acid <=> 6-Amino-2-oxohexanoate + D-Amino acid (R02851, EC 2.6.1.21). Catalysed by D-alanine transaminase: SM11_chr2105, SM11_pC1707.
- 4-Trimethylammoniobutanal => 4-Trimethylammoniobutanoate. 4-Trimethylammoniobutanal + NAD+ + H2O <=> 4-Trimethylammoniobutanoate + NADH + H+ (R03283, EC 1.2.1.3). Catalysed by aldehyde dehydrogenase (NAD+): puuC (SM11_chr2659), SM11_pC0009, SM11_pC0618, SM11_pD0789.
